One subsystem of Path2Models BMID000000140915, a genome-scale metabolic model of Bacillus coagulans (strain 2-6): 8 reactions and 9 genes.
The model assigns no subsystems; reactions are grouped by the KEGG pathway of their KEGG reaction, so a group may be only a fragment of its pathway. Arrows are two-way because the pipeline did not curate directions.

1. 4-aminobutanal:NAD+ 1-oxidoreductase, EC 1.2.1.-, 1.2.1.19, 1.2.1.3
   H2O + 4-ammoniobutanal + NAD(+) <=> 2 H(+) + NADH(2-) + 4-aminobutanoate  (intracellular)
   Genes: BCO26_2141
   KEGG R02549

2. 3-Oxopropanoate:NAD+ oxidoreductase (decarboxylating, CoA-acetylating), EC 1.2.1.-, 1.2.1.18, 1.2.1.27
   CoA + 3-oxopropanoate + NAD(+) <=> NADH(2-) + CO(2) + acetyl-CoA(4-)  (intracellular)
   Genes: BCO26_0456 or MetaCyc_GHC1_472_MONOMER
   KEGG R00705

3. 3-Oxopropanoate:NADP+ oxidoreductase (decarboxylating, CoA-acetylating), EC 1.2.1.-, 1.2.1.18
   CO(2) + acetyl-CoA(4-) + NADPH <=> CoA + 3-oxopropanoate + NADP(+)  (intracellular)
   Genes: BCO26_0456
   KEGG R00706

4. beta-alanine:2-oxoglutarate aminotransferase, EC 2.6.1.19, 2.6.1.55
   3-oxopropanoate + L-glutamate <=> beta-alanine zwitterion + 2-oxoglutarate  (intracellular)
   Genes: BCO26_2481 or MetaCyc_GHC1_2547_MONOMER
   KEGG R00908

5. (R)-Pantoate:beta-alanine ligase (AMP-forming), EC 6.3.2.1
   H(+) + diphosphate(3-) + AMP + (R)-pantothenate <=> beta-alanine zwitterion + ATP + (R)-pantoate  (intracellular)
   Genes: BCO26_1529 or MetaCyc_GHC1_1551_MONOMER
   KEGG R02473

6. L-aspartate 1-carboxy-lyase (beta-alanine-forming), EC 4.1.1.11, 4.1.1.15
   H(+) + L-aspartate(1-) <=> CO(2) + beta-alanine zwitterion  (intracellular)
   Genes: BCO26_1528 or MetaCyc_GHC1_1550_MONOMER
   KEGG R00489

7. 3-aminopropanal:NAD+ oxidoreductase, EC 1.2.1.-, 1.2.1.19, 1.2.1.3, 1.2.1.5, 1.2.1.8
   H2O + 3-ammoniopropanal + NAD(+) <=> 2 H(+) + NADH(2-) + beta-alanine zwitterion  (intracellular)
   Genes: BCO26_2141
   KEGG R00904

8. L-Alanine:3-oxopropanoate aminotransferase, EC 2.6.1.18
   3-oxopropanoate + L-alanine zwitterion <=> beta-alanine zwitterion + pyruvate  (intracellular)
   Genes: BCO26_2481
   KEGG R00907

Subsystem: beta-Alanine metabolism